Cardiolipin Biosynthesis CL(14:0/18:0/i-18:0/i-20:0) (SMP0275214)

Organism: Mus musculus
Category: Metabolite Pathway / Metabolic

Description:
Cardiolipin (CL) is an important component of the inner mitochondrial membrane where it constitutes about 20% of the total lipid composition. It is essential for the optimal function of numerous enzymes that are involved in mitochondrial energy metabolism (Wikipedia). Cardiolipin biosynthesis occurs mainly in the mitochondria, but there also exists an alternative synthesis route for CDP-diacylglycerol that takes place in the endoplasmic reticulum. This second route may supplement this pathway. All membrane-localized enzymes are coloured dark green in the image. First, dihydroxyacetone phosphate (or glycerone phosphate) from glycolysis is used by the cytosolic enzyme glycerol-3-phosphate dehydrogenase [NAD(+)] to synthesize sn-glycerol 3-phosphate. Second, the mitochondrial outer membrane enzyme glycerol-3-phosphate acyltransferase esterifies an acyl-group to the sn-1 position of sn-glycerol 3-phosphate to form 1-acyl-sn-glycerol 3-phosphate (lysophosphatidic acid or LPA). Third, the enzyme 1-acyl-sn-glycerol-3-phosphate acyltransferase converts LPA into phosphatidic acid (PA or 1,2-diacyl-sn-glycerol 3-phosphate) by esterifying an acyl-group to the sn-2 position of the glycerol backbone. PA is then transferred to the inner mitochondrial membrane to continue cardiolipin synthesis. Fourth, magnesium-dependent phosphatidate cytidylyltransferase catalyzes the conversion of PA into CDP-diacylglycerol. Fifth, CDP-diacylglycerol--glycerol-3-phosphate 3-phosphatidyltransferase synthesizes phosphatidylglycerophosphate (PGP). Sixth, phosphatidylglycerophosphatase and protein-tyrosine phosphatase dephosphorylates PGP to form phosphatidylglycerol (PG). Last, cardiolipin synthase catalyzes the synthesis of cardiolipin by transferring a phosphatidyl group from a second CDP-diacylglycerol to PG. It requires a divalent metal cation cofactor.

Proteins:
Glycerol-3-phosphate dehydrogenase [NAD(+)], cytoplasmic (Gpd1, P13707); Glycerol-3-phosphate dehydrogenase [NAD(+)], cytoplasmic (Gpd1, Q5DTS5); 1-Acyl-sn-glycerol-3-phosphate acyltransferase epsilon (Agpat5, Q9D1E8); 1-acyl-sn-glycerol-3-phosphate acyltransferase epsilon (Agpat5, Q8CGN6); Phosphatidate cytidylyltransferase 2 (Cds2, Q99L43); Phosphatidate cytidylyltransferase 2 (Cds2, Q6NSU1); CDP-diacylglycerol--glycerol-3-phosphate 3-phosphatidyltransferase, mitochondrial (Pgs1, Q8BHF7); CDP-diacylglycerol--glycerol-3-phosphate 3-phosphatidyltransferase, mitochondrial (Pgs1, Q8R4R7); Phosphatidylglycerophosphatase and protein-tyrosine phosphatase 1 (Ptpmt1, Q66GT5); Phosphatidylglycerophosphatase and protein-tyrosine phosphatase 1 (Ptpmt1, Q9D622); Glycerol-3-phosphate acyltransferase; Cardiolipin synthase

Genes in the diagram:
Gpam, Crls1

Metabolites:
CDP-DG(14:0/18:0); CDP-DG(i-18:0/i-20:0); Coenzyme A; Cytidine monophosphate; Cytidine triphosphate; Dihydroxyacetone phosphate; Glycerol 3-phosphate; Hydrogen Ion; LysoPA(14:0/0:0); NAD; NADH; PA(14:0/18:0); PG(16:0/16:0); PGP(14:0/18:0); Phosphate; Pyrophosphate; Stearoyl-CoA; Tetradecanoyl-CoA ; Water

Reactions among these elements:
1. Dihydroxyacetone phosphate + NADH => Glycerol 3-phosphate + NAD; enzyme: Glycerol-3-phosphate dehydrogenase [NAD(+)], cytoplasmic (Gpd1)
2. CDP-DG(14:0/18:0) + Glycerol 3-phosphate => PGP(14:0/18:0) + Cytidine monophosphate; enzyme: CDP-diacylglycerol--glycerol-3-phosphate 3-phosphatidyltransferase, mitochondrial
3. Tetradecanoyl-CoA  + Glycerol 3-phosphate => Coenzyme A + LysoPA(14:0/0:0); enzyme: Glycerol-3-phosphate acyltransferase (Gpam), glycerol-3-phosphate acyltransferase
4. LysoPA(14:0/0:0) + Stearoyl-CoA => Coenzyme A + PA(14:0/18:0); enzyme: 1-Acyl-sn-glycerol-3-phosphate acyltransferase epsilon

References:
PMID 3027100, PMID 3755721, PMID 3015943, PMID 1721057, PMID 16682971, PMID 16141072